Ubiquinone and other terpenoid-quinone biosynthesis in Streptococcus pneumoniae GA11304
Subsystem of AGORA2 Streptococcus pneumoniae GA11304, a genome-scale metabolic model of Streptococcus pneumoniae GA11304, version 2.01. It holds 21 reactions and 1 gene.

- 2-Octaprenyl-3-methyl-6-methoxy-1,4-benzoquinone + NADPH + O2 => H2O + NADP+ + 2-Octaprenyl-3-methyl-5-hydroxy-6-methoxy-1,4-benzoquinone in the cytosol. oxidoreductase (EC 1.14.13.-), no gene assigned.
- S-Adenosyl-L-methionine + 2-Octaprenyl-3-methyl-5-hydroxy-6-methoxy-1,4-benzoquinone <=> S-Adenosyl-L-homocysteine + Ubiquinone-8 in the cytosol. 3-demethylubiquinone-9 3-o-methyltransferase (EC 2.1.1.64), no gene assigned.
- S-Adenosyl-L-homocysteine + H+ + Menaquinone 7 => 2-Demethylmenaquinone 7 + S-Adenosyl-L-methionine in the cytosol. S-adenosylmethione:2-demthylmenaquinone methyltransferase (menaquinone 7), reversed (EC 2.1.1.163), no gene assigned.
- 2-Demethylmenaquinone 7 + CO2 + NADH + Diphosphate => 1,4-Dihydroxy-2-naphthoate + all-trans-Heptaprenyl diphosphate + NAD+ in the cytosol. 1,4-dihydroxy-2-naphthoate polyprenyltransferase (EC 2.5.1.74), no gene assigned.
- 1,4-Dihydroxy-2-naphthoate + H+ + all-trans-Octaprenyl diphosphate => 2-Demethylmenaquinol 8 + CO2 + Diphosphate in the cytosol. 1,4-dihydroxy-2-naphthoate octaprenyltransferase (EC 2.5.1.74), no gene assigned.
- 2-Demethylmenaquinone 8 + S-Adenosyl-L-methionine <=> S-Adenosyl-L-homocysteine + H+ + Menaquinone 8 in the cytosol. S-adenosylmethione:2-demthylmenaquinone methyltransferase (menaquinone 8), encoded by 760763.3.1602.peg.
- 2-Octaprenyl-3-methyl-5-hydroxy-6-methoxy-1,4-benzoquinol + S-Adenosyl-L-methionine => S-Adenosyl-L-homocysteine + H+ + Ubiquinol-8 in the cytosol. 3-Dimethylubiquinonol 3-methyltransferase (EC 2.1.1.64), no gene assigned.
- 2-Octaprenyl-6-hydroxyphenol + S-Adenosyl-L-methionine => 2-Octaprenyl-6-methoxyphenol + S-Adenosyl-L-homocysteine + H+ in the cytosol. 2-octaprenyl-6-hydroxyphenol methylase (EC 2.1.1.222, 2.1.1.64), no gene assigned.
- 2-Octaprenyl-6-methoxyphenol + O2 => 2-Octaprenyl-6-methoxy-1,4-benzoquinone + H2O in the cytosol. 2-octaprenyl-6-methoxyphenol hydroxylase (EC 1.14.13.-), no gene assigned.
- 2-Octaprenyl-6-methoxyphenol + 2 ATP + 3 H2O + NAD+ => 2-Octaprenyl-6-methoxy-1,4-benzoquinol + 2 ADP + 3 H+ + NADH + 2 phosphate in the cytosol. 2-octaprenyl-6-methoxyphenol hydroxylase (anaerobic) (EC 1.14.13.-), no gene assigned.
- 2-Octaprenyl-6-methoxy-1,4-benzoquinol + S-Adenosyl-L-methionine => 2-Octaprenyl-3-methyl-6-methoxy- 1,4-benzoquinol + S-Adenosyl-L-homocysteine + H+ in the cytosol. 2-Octaprenyl-6-methoxy-benzoquinol methylase (EC 2.1.1.201), no gene assigned.
- 2-Octaprenyl-3-methyl-6-methoxy- 1,4-benzoquinol + 2 ATP + 3 H2O + NAD+ => 2-Octaprenyl-3-methyl-5-hydroxy-6-methoxy-1,4-benzoquinol + 2 ADP + 3 H+ + NADH + 2 phosphate in the cytosol. 2-Octaprenyl-3-methyl-6-methoxy-1,4-benzoquinol hydroxylase (anaerobic) (EC 1.14.13.-), no gene assigned.
- chorismate => 4-hydroxybenzoate + Pyruvate in the cytosol. Chorismate pyruvate lyase (EC 4.1.3.40), no gene assigned.
- 4-hydroxybenzoate + all-trans-Octaprenyl diphosphate => 3-Octaprenyl-4-hydroxybenzoate + Diphosphate in the cytosol. Hydroxybenzoate octaprenyltransferase (EC 2.5.1.39), no gene assigned.
- 3-Octaprenyl-4-hydroxybenzoate + H+ => 2-Octaprenylphenol + CO2 in the cytosol. Octaprenyl-hydroxybenzoate decarboxylase (EC 4.1.1.-), no gene assigned.
- 2-Octaprenylphenol + 2 ATP + 3 H2O + NAD+ => 2-Octaprenyl-6-hydroxyphenol + 2 ADP + 3 H+ + NADH + 2 phosphate in the cytosol. 2-Octaprenylphenol hydroxylase (anaerobic), no gene assigned.
- 2-Oxoglutarate + H+ + Isochorismate <=> 2-Succinyl-6-hydroxy-2,4-cyclohexadiene-1-carboxylate + CO2 + Pyruvate in the cytosol. 2 succinyl 6 hydroxy 2 4 cyclohexadiene 1 carboxylate synthase (EC 4.2.99.20, 2.2.1.9), no gene assigned.
- 2-Succinyl-6-hydroxy-2,4-cyclohexadiene-1-carboxylate => H2O + o-Succinylbenzoate in the cytosol. O-succinylbenzoate-CoA synthase (EC 4.2.1.-), no gene assigned.
- ATP + CoA + o-Succinylbenzoate => AMP + Diphosphate + O-Succinylbenzoyl-CoA in the cytosol. o-succinylbenzoate-CoA ligase (EC 6.2.1.26), no gene assigned.
- O-Succinylbenzoyl-CoA => CoA + 1,4-Dihydroxy-2-naphthoate in the cytosol. naphthoate synthase (EC 4.1.3.36), no gene assigned.
- chorismate <=> Isochorismate in the cytosol. isochorismate synthase (EC 5.4.99.6), no gene assigned.